GCA_010120595.1 (dienerlab/2026_strain_course): 3-chlorocatechol degradation I (ortho)
Organism: an organism or community that the file does not name
3 reactions and 1 gene.

- H+ + NADH + Maleylacetate -> NAD + 3-Oxoadipate in the cytosol. 3-oxoadipate:NAD+ oxidoreductase (EC 1.3.1.32), encoded by CP038020_1_1807.
- H+ + NADPH + Maleylacetate -> NADP + 3-Oxoadipate in the cytosol. 3-oxoadipate:NADP+ oxidoreductase (EC 1.3.1.32), encoded by CP038020_1_1807.
- H+ + NADH + 5-Methylmaleylacetate -> NAD + 2-Methyl-3-oxoadipate in the cytosol. maleylacetate reductase (EC 1.3.1.32), encoded by CP038020_1_1807.